One subsystem of Lactobacillus vini JP7.8.9 (Tjmoutinho/Lactobacillus), a genome-scale metabolic model of Liquorilactobacillus vini JP7.8.9: 4 reactions and 1 gene.
The model file names no subsystems; reactions are grouped by the subsystem or pathway that their identifiers have in BiGG, VMH, KEGG or MetaCyc, so a group may be only a fragment of its pathway.

1. rxn07312, EC 2.1.1.41
   S-Adenosyl-L-methionine + Cycloartenol <=> S-Adenosyl-homocysteine + H+ + 24-Methylenecycloartanol  (cytosol)
   Genes: 1133851_._3_._peg_._2364

2. S-Adenosyl-L-methionine:zymosterol C-methyltransferase, EC 2.1.1.41
   S-Adenosyl-L-methionine + Zymosterol <=> S-Adenosyl-homocysteine + H+ + Fecosterol  (cytosol)
   Genes: 1133851_._3_._peg_._2364

3. (S)-2,3-Epoxysqualene mutase (cyclizing, lanosterol-forming), EC 5.4.99.7
   Lanosterol => Squalene 2,3-oxide  (cytosol)

4. squalene,NADPH:oxygen oxidoreductase (2,3-epoxidizing), EC 1.14.13.132, 1.14.99.7
   H2O + NADP + Squalene 2,3-oxide => NADPH + O2 + H+ + Supraene  (cytosol)

Subsystem: Steroid biosynthesis